The Consensus Genome-Scale Metabolic Model of Yeast (hongzhonglu/digital_cell_course): Porphyrin and chlorophyll metabolism
Organism: Saccharomyces cerevisiae S288C
11 reactions and 19 genes.

- H+ + L-glycine + succinyl-CoA => 5-aminolevulinate + CO2 + CoA in the mitochondrion. 5-aminolevulinate synthase (EC 2.3.1.37), encoded by HEM1. KEGG R00830; MetaNetX MNXR95695.
- 2 5-aminolevulinate => H+ + 2 H2O + porphobilinogen in the cytoplasm. porphobilinogen synthase (EC 4.2.1.24), encoded by HEM2. KEGG R00036; MetaNetX MNXR103095.
- H2O + 4 porphobilinogen => 4 ammonium + preuroporphyrinogen in the cytoplasm. hydroxymethylbilane synthase (EC 2.5.1.61), encoded by HEM3. KEGG R00084; MetaNetX MNXR100658.
- preuroporphyrinogen => H2O + uroporphyrinogen III in the cytoplasm. uroporphyrinogen-III synthase (EC 4.2.1.75), encoded by HEM4. KEGG R03165; MetaNetX MNXR105139.
- 4 H+ + uroporphyrinogen III => 4 CO2 + coproporphyrinogen III in the cytoplasm. uroporphyrinogen decarboxylase (uroporphyrinogen III) (EC 4.1.1.37), encoded by HEM12. KEGG R03197; MetaNetX MNXR105140.
- coproporphyrinogen III + 2 H+ + oxygen => 2 CO2 + 2 H2O + protoporphyrinogen in the cytoplasm. coproporphyrinogen oxidase (O2 required) (EC 1.3.3.3), encoded by HEM13. KEGG R03220; MetaNetX MNXR96880.
- 3 oxygen + 2 protoporphyrinogen => 6 H2O + 2 protoporphyrin in the mitochondrion. protoporphyrinogen oxidase (EC 1.3.3.4), encoded by HEM14. KEGG R03222; MetaNetX MNXR103132.
- iron(2+) + protoporphyrin => ferroheme b + 2 H+ in the mitochondrion. ferrochelatase (EC 4.99.1.1), encoded by HEM15. KEGG R00310; MetaNetX MNXR99471.
- farnesyl diphosphate + ferroheme b + H2O => diphosphate + heme o in the mitochondrion. Heme O synthase (EC 2.5.1.-), encoded by COX10. PMID 11788607. KEGG R07411; MetaNetX MNXR100596.
- heme o + NADH + oxygen => H2O + heme a + NAD in the mitochondrion. heme O monooxygenase (EC 1.18.1.6), encoded by COX15 or (ARH1 and YAH1). PMID 11788607. MetaNetX MNXR100595.
- NADPH [cytoplasm] + 2 iron(3+) [extracellular] <=> H+ [cytoplasm] + 2 iron(2+) [cytoplasm] + NADP(+) [cytoplasm]. Fe(II):NADP+ oxidoreductase (EC 1.16.1.7), encoded by FRE8 or FRE2 or FRE1 or FRE4 or FRE7 or FRE3 or FRE5. KEGG R09541; MetaNetX MNXR112960. added after new annotation (PR #142)

Genes: HEM1, HEM13, HEM15, COX15, ARH1, YAH1, COX10, HEM3, HEM2, HEM14, HEM12, HEM4, FRE8, FRE2, FRE1, FRE4, FRE7, FRE3, FRE5